AGORA2 Streptococcus agalactiae FSL C1 487, a genome-scale metabolic model of Streptococcus agalactiae FSL C1 487: subsystems with one or two reactions

Benzoate degradation
1. 4-oxalocrotonate tautomerase, EC 5.3.2.6
   2-Hydroxymuconate <=> 4-Oxalocrotonate  (cytosol)
   Genes: SAG0007_RS113555
2. 4-carboxymuconolactone decarboxylase, EC 4.1.1.44
   2-Carboxy-2,5-dihydro-5-oxofuran-2-acetate + H+ => 5-Oxo-4,5-dihydrofuran-2-acetate + CO2  (cytosol)
   Genes: QOR44_RS02390 [WP_000660666.1] or SAG0007_RS116220

Zeatin biosynthesis
1. 2-Isopentenyl-diphosphate:ATP delta2-isopentenyltransferase
   ATP + Dimethylallyl diphosphate + H+ <=> Isopentenyladenosine-5-triphosphate + Diphosphate  (cytosol)
   Genes: WP_000690156.1 or SAG0007_RS113175
2. 2-Isopentenyl-diphosphate:ADP delta2-isopentenyltransferase
   ADP + Dimethylallyl diphosphate + H+ <=> Isopnetenyladenosine-5-diphosphate + Diphosphate  (cytosol)
   Genes: WP_000690156.1 or SAG0007_RS113175

Toluene degradation
1. (3S)-3-Hydroxyacyl-CoA:NAD+ oxidoreductase
   (Hydroxymethylphenyl)succinyl-CoA + NAD+ <=> Benzoylsuccinyl-CoA + H+ + NADH  (cytosol)
   Genes: SAG0007_RS118320
2. 4-Carboxymethyl-4-methylbut-2-en-1,4-olide methylmutase
   4-Methylmuconolactone <=> 3-Methylmuconolactone  (cytosol)
   Genes: WP_001182533.1

Carbon fixation pathways in prokaryotes
1. 3-Hydroxypropionyl-CoA hydro-lyase
   3-hydroxypropanoyl-CoA(4-) <=> H2O + acryloyl-CoA(4-)  (cytosol)
   Genes: WP_000667365.1

Aminobenzoate degradation
1. 4-Nitrophenyl phosphate phosphohydrolase, EC 3.1.3.1, 3.1.3.2, 3.1.3.41
   4-nitrophenyl phosphate(2-) + H2O => H+ + phosphate + 4-Hydroxynitrobenzene, p-Nitrophenol  (cytosol)
   Genes: WP_000721263.1
2. Mandelonitrile benzaldehyde-lyase
   Benzaldehyde cyanohydrin <=> Benzaldehyde + hydrogen cyanide  (cytosol)
   Genes: WP_017643131.1

Plant polysaccharide degradation
1. UDP-apiose:apigenin 7-O-beta-D-glucoside 2-O-beta-D-apiofuranosyltransferase
   Apigenin 7-O-beta-D-glucoside + UDP-apiose <=> Apigenin 7-O-[beta-D-apiosyl-(1->2)-beta-D-glucoside] + H+ + UDP  (cytosol)
   Genes: SAG0007_RS118445

N-glycan degradation
1. CMP-N-acetylneuraminate:alpha-N-acetylneuraminyl-2,3-beta-D-galactoside alpha-2,8-N-acetylneuraminyltransferase
   CMP-N-acetyl-beta-neuraminate(2-) + alpha-N-acetylneuraminosyl-(2->3)-beta-D-galactosyl-(1->4)-beta-D-glucosylceramide(1-) <=> CMP + GD3 + H+  (cytosol)
   Genes: SAG0007_RS120465
2. CMP-N-acetylneuraminate:alpha-N-acetylneuraminyl-2,3-beta-D-galactoside alpha-2,8-N-acetylneuraminyltransferase
   alpha-N-Acetylneuraminyl-2,3-beta-D-galactosyl-R + CMP-N-acetyl-beta-neuraminate(2-) <=> alpha-N-Acetylneuraminyl-2,8-alpha-N-acetylneuraminyl-2,3-beta-D- galactosyl-R + CMP + H+  (cytosol)
   Genes: SAG0007_RS120465

Biotin metabolism
1. biotin-carboxyl-carrier-protein:carbon-dioxide ligase (ADP-forming)
   Holocarboxylase (biotin covalent bound to Lys residue of apoC) + ATP + Bicarbonate => ADP + Carboxybiotin-carboxyl-carrier protein + H+ + phosphate  (cytosol)
   Genes: (SAG0007_RS120985 and SAG0007_RS120995 and SAG0007_RS114310 and unknown gene) or WP_001084001.1
2. Biotin synthase, EC 2.8.1.6
   S-Adenosyl-L-methionine + Dethiobiotin + Sulfur => Biotin + 5-Deoxyadenosine + H+ + L-methionine  (cytosol)
   Genes: 1154771.3.896.peg

Atrazine degradation
1. biuret amidohydrolase
   Biuret + H2O <=> Allophanate + Ammonium  (cytosol)
   Genes: SAG0007_RS117215 or SAG0007_RS119410 or def [WP_001272875.1] or WP_000594936.1
2. Biuret amidohydrolase
   Biuret + H2O + H+ <=> CO2 + Ammonium + Urea  (cytosol)
   Genes: SAG0007_RS117215 or SAG0007_RS119410 or def [WP_001272875.1] or WP_000594936.1

C5-branched dibasic acid metabolism
1. (3S)-citryl-CoA oxaloacetate-lyase (acetyl-CoA-forming)
   (3S)-Citryl-CoA <=> Acetyl-CoA + H+ + Oxaloacetate  (cytosol)
   Genes: WP_017643071.1 or SAG0007_RS114880
2. methyloxaloacetate carboxy-lyase (2-oxobutanoate-forming)
   2-Oxobutanoate + CO2 <=> H+ + Methyloxaloacetate  (cytosol)
   Genes: SAG0007_RS116160 or WP_000348818.1

Steroid metabolism
1. 3alpha,7alpha,24-trihydroxy-5beta-cholestanoyl-CoA oxidoreductase (NAD)
   25(S)-trihydroxycoprostanoyl-CoA + NAD+ <=> 3a,7a-Dihydroxy-5b-24-oxocholestanoyl-CoA + H+ + NADH  (cytosol)
   Genes: SAG0007_RS118320

tRNA Charging
1. glutamyl-tRNA reductase, EC 1.2.1.70
   L-Glutamyl-tRNA(Glu) + H+ + NADPH => L-Glutamate 1-semialdehyde + NADP+ + tRNA (Glu)  (cytosol)
2. Glutamyl-tRNA synthetase, EC 6.1.1.17
   ATP + L-glutamate + tRNA (Glu) => AMP + L-Glutamyl-tRNA(Glu) + Diphosphate  (cytosol)
   Genes: SAG0007_RS116500

Sphingolipid metabolism
1. Sphingomyelin Phosphodiesterase, EC 3.1.4.12
   H2O + sphingomyelin betaine => choline phosphate(1-) + N-acylsphingosine + H+  (cytosol)
   Genes: SAG0007_RS112425 or WP_000033915.1

Biosynthesis of siderophore group nonribosomal peptides
1. isochorismatase, EC 3.3.2.1
   H2O + Isochorismate => 2,3-Dihydro-2,3-dihydroxybenzoate + Pyruvate  (cytosol)
   Genes: WP_000158744.1 or SAG0007_RS118255 or WP_000128169.1

Lipopolysaccharide biosynthesis
1. 3-deoxy-manno-octulosonate cytidylyltransferase, EC 2.7.7.38
   CTP + 3-Deoxy-D-manno-2-octulosonate => CMP-3-deoxy-D-manno-octulosonate + Diphosphate  (cytosol)
   Genes: SAG0007_RS07600 or WP_000664687.1 or SAG0007_RS119930
2. dTDP-4-dehydrorhamnose reductase, reversible, EC 1.1.1.133
   dTDP-4-dehydro-6-deoxy-L-mannose(2-) + H+ + NADPH <=> dTDP-L-rhamnose + NADP+  (cytosol)
   Genes: SAG0007_RS117670 or SAG0007_RS117670

Histone phosphorylation
1. [Protein]-L-serine epimerase
   Protein serine <=> [Protein]-D-serine  (cytosol)
   Genes: SAG0007_RS120285 or WP_017643072.1
2. ATP:protein-L-histidine N(pi)-phosphotransferase
   ATP + Protein histidine => ADP + H+ + Protein N-pros-phosphohistidine  (cytosol)
   Genes: SAG0007_RS121580 or WP_000047534.1

Limonene and pinene degradation
1. cis-2-Methyl-5-isopropylhexa-2,5-dienal dehydrogenase
   cis-2-Methyl-5-isopropylhexa-2,5-dienal + H2O + NAD+ <=> cis-2-Methyl-5-isopropylhexa-2,5-dienoic acid + 2 H+ + NADH  (cytosol)
   Genes: SAG0007_RS115830 or WP_000542446.1
2. trans-2-Methyl-5-isopropylhexa-2,5-dienal dehydrogenase
   H2O + NAD+ + trans-2-Methyl-5-isopropylhexa-2,5-dienal <=> 2 H+ + NADH + trans-2-Methyl-5-isopropylhexa-2,5-dienoic acid  (cytosol)
   Genes: SAG0007_RS115830 or WP_000542446.1

Primary amine metabolism
1. N-Methyl-2-oxoglutaramate methylamidohydrolase
   H2O + N-Methyl-2-oxoglutaramate <=> 2-Oxoglutarate + methylammonium  (cytosol)
   Genes: WP_000511832.1 or WP_000758178.1 or QOR44_RS07870 [WP_000231315.1] or WP_017643171.1 or WP_000392202.1 or WP_017643226.1 or WP_000824627.1 or WP_000273343.1

Citric acid cycle
1. ITP oxaloacetate carboxy lyase adding ITP phosphoenolpyruvate forming, irreversible
   ITP(3-) + Oxaloacetate => CO2 + IDP(3-) + Phosphoenolpyruvate  (cytosol)
   Genes: WP_000595815.1 or SAG0007_RS115810

Unassigned
1. Oxaloacetate Decarboxylase, EC 1.1.1.38, 1.1.1.40, 4.1.1.-, 4.1.1.3
   H+ + Oxaloacetate => CO2 + Pyruvate  (cytosol)
   Genes: SAG0007_RS116160 or WP_000348818.1
2. ATP:(R)-Glycerate 3-Phosphotransferase Ec:2.7.1.31
   ATP + D-glycerate => 3-Phospho-D-glycerate + ADP + H+  (cytosol)
   Genes: SAG0007_RS115925 or SAG0007_RS114140 or SAG0007_RS115595 or WP_000869900.1 or SAG0007_RS113445

Cyanoamino acid metabolism
1. (Z)-phenylacetaldehyde-oxime hydro-lyase
   (Z)-Phenylacetaldehyde oxime <=> Benzyl cyanide + H2O  (cytosol)
   Genes: WP_000625946.1 or SAG0007_RS118375

Oxidative phosphorylation
1. Inorganic Diphosphatase, EC 3.6.1.1
   H2O + Diphosphate => H+ + 2 phosphate  (cytosol)
   Genes: SAG0007_RS117810 or WP_000036021.1

Lipoate metabolism
1. RE1944, EC 2.3.1.65
   ATP + Lipoate <=> lipoyl-AMP(1-) + Diphosphate  (cytosol)
   Genes: SAG0007_RS115770 or SAG0007_RS113865

Selenoamino acid metabolism
1. Se-Adenosylselenohomocysteine Hydrolase, EC 3.3.1.1
   H2O + Se-Adenosylselenohomocysteine => Adenosine + Selenohomocysteine  (cytosol)
   Genes: WP_000158744.1 or SAG0007_RS118255 or WP_000128169.1
2. Selenate Adenylyltransferase, EC 2.7.7.4
   ATP + H+ + selenate => Adenylylselenate + Diphosphate  (cytosol)
   Genes: neuA [WP_000802354.1]

ROS detoxification
1. Superoxide Dismutase, EC 1.15.1.1
   2 H+ + 2 superoxide => Hydrogen peroxide + O2  (cytosol)
   Genes: SAG0007_RS114125
2. hydrogen peroxide reductase (thioredoxin), EC 1.11.1.7
   Hydrogen peroxide + Reduced thioredoxin => 2 H2O + Oxidized thioredoxin  (cytosol)
   Genes: SAG0007_RS121320

Taurine and hypotaurine metabolism
1. Hypotaurine:NAD+ Oxidoreductase
   H2O + Hypotaurine + NAD+ <=> H+ + NADH + Taurine  (cytosol)
   Genes: WP_000043891.1
2. L-arginine:taurine amidinotransferase
   L-arginine + Taurine <=> Ornithine + Taurocyamine  (cytosol)
   Genes: fsa [WP_000873297.1] or SAG0007_RS115505 or SAG0007_RS120785

Others
1. triphosphoribosyl-dephospho-CoA synthase
   ATP + Dephospho-CoA + H+ <=> Adenine + 2-(5-triphosphoribosyl)-3-dephospho-CoA  (cytosol)
   Genes: SAG0007_RS119560 or WP_000155908.1 or SAG0007_RS120215 or upp [WP_000514490.1]
2. Peptide-methionine thioredoxin-disulfide S-oxidoreductase
   H2O + Peptide-L-methionine + Oxidized thioredoxin <=> Peptide-L-methionine (R)-S-oxide + Reduced thioredoxin  (cytosol)
   Genes: SAG0007_RS113970

CoA catabolism
1. ATP:Pantothenate 4-Phosphotransferase, EC 2.7.1.33
   N-[(R)-pantothenoyl]-L-cysteinate + ATP <=> N-((R)-4-Phosphopantothenoyl)-L-cysteine + ADP + H+  (cytosol)
   Genes: SAG0007_RS115745

Bile acid synthesis
1. Alcohol Dehydrogenase Bile Acid Biosynthesis
   NAD+ + 5beta-cholestane-3alpha,7alpha,26-triol <=> H+ + NADH + 3alpha,7alpha-dihydroxy-5beta-cholestan-26-al  (cytosol)
   Genes: SAG0007_RS115085 or WP_017643119.1 or SAG0007_RS115090 or SAG0007_RS116205